Path2Models BMID000000141342: Bisphenol degradation
Organism: Caulobacter crescentus (strain ATCC 19089 / CB15)
4 reactions and 2 genes.
The model assigns no subsystems; reactions are grouped by the KEGG pathway of their KEGG reaction, so a group may be only a fragment of its pathway. Arrows are two-way because the pipeline did not curate directions.

1. R06883, EC 1.14.-.-
   H2O + 1,2-bis(4-hydroxyphenyl)propan-2-ol + NAD(+) ⇌ H(+) + NADH(2-) + bisphenol A + dioxygen  (intracellular)
   Genes: CC_0946 or CC_2494

2. R06888, EC 1.14.-.-
   H2O + 2,3-Bis(4-hydroxyphenyl)-1,2-propanediol + NAD(+) ⇌ H(+) + NADH(2-) + 2,2-bis(4-hydroxyphenyl)-1-propanol + dioxygen  (intracellular)
   Genes: CC_0946 or CC_2494

3. R09102, EC 1.14.-.-
   Bis(4-hydroxyphenyl)methane ⇌ Bis(4-hydroxyphenyl)methanol  (intracellular)
   Genes: CC_0946 or CC_2494

4. R09104, EC 1.14.-.-
   4,4'-Dihydroxybenzophenone ⇌ 4-Hydroxyphenyl-4-hydroxybenzoate  (intracellular)
   Genes: CC_0946 or CC_2494